One subsystem of Gut microbiome atlas model msp_0627, a genome-scale metabolic model of Bifidobacterium breve (metagenomic species pangenome msp_0627): 11 reactions.
The model file names no subsystems; reactions are grouped by the subsystem or pathway that their identifiers have in BiGG, VMH, KEGG or MetaCyc, so a group may be only a fragment of its pathway.

1. 2,5-dioxopentanoate:NADP+ 5-oxidoreductase, EC 1.2.1.26
   H2O + NADP + 2,5-Dioxopentanoate → NADPH + 2-Oxoglutarate + 2 H+  (cytosol)

2. UTP:alpha-D-glucose-1-phosphate uridylyltransferase, EC 2.7.7.9
   UTP + Glucose-1-phosphate ⇌ PPi + UDP-glucose  (cytosol)

3. UDPglucose:NAD+ oxidoreductase, EC 1.1.1.22
   H2O + 2 NAD + UDP-glucose → 2 NADH + 3 H+ + UDPglucuronate  (cytosol)

4. D-xylose:NADP+ 1-oxidoreductase, EC 1.1.1.179
   NADP + Xylose ⇌ NADPH + H+ + D-Xylonolactone  (cytosol)

5. ATP:D-xylulose 5-phosphotransferase, EC 2.7.1.17
   ATP + D-Lyxulose → ADP + D-Xylulose5-phosphate  (cytosol)

6. Xylitol:NAD+ 2-oxidoreductase (D-xylulose-forming), EC 1.1.1.9
   NADH + H+ + D-Lyxulose → NAD + Xylitol  (cytosol)

7. D-Mannonate:NAD+ 5-oxidoreductase, EC 1.1.1.57
   NAD + D-Mannonate ⇌ NADH + H+ + D-Fructuronate  (cytosol)

8. D-Altronate:NAD+ 3-oxidoreductase, EC 1.1.1.58
   NAD + D-Altronate ⇌ NADH + H+ + D-Tagaturonate  (cytosol)

9. D-mannonate hydro-lyase, EC 4.2.1.8
   D-Mannonate → H2O + 2-keto-3-deoxygluconate  (cytosol)

10. D-arabinitol:NADP+ oxidoreductase, EC 1.1.1.287
   NADPH + H+ + D-Lyxulose → NADP + D-Lyxitol  (cytosol)

11. D-arabinitol:NADP+ oxidoreductase, EC 1.1.1.287
   NADP + D-Lyxitol ⇌ NADPH + H+ + D-Ribulose  (cytosol)

Subsystem: Pentose and glucuronate interconversions